L-aspartate degradation I in an organism or community that the file does not name
Subsystem of filtered-Reactions.tbl (DriesClose/Validation-PaRMMoSaHN), a genome-scale metabolic model of an organism or community that the file does not name. It holds 7 reactions and 3 genes.

1. L-Aspartate:2-oxoglutarate aminotransferase (rxn00260_c0), EC 2.6.1.1
   2-Oxoglutarate + L-Aspartate <-> L-Glutamate + Oxaloacetate  (cytosol)
   Genes: EABAIN_00200 or EABAIN_00975 or EABAIN_10010
   KEGG R00355; MetaNetX MNXR96079

2. L-Phenylalanine:2-oxoglutarate aminotransferase (rxn00493_c0), EC 2.6.1.1, 2.6.1.57, 2.6.1.27
   2-Oxoglutarate + L-Phenylalanine <-> L-Glutamate + Phenylpyruvate  (cytosol)
   Genes: EABAIN_00200 or EABAIN_00975 or EABAIN_10010
   MetaNetX MNXR102631

3. L-Tyrosine:2-oxoglutarate aminotransferase (rxn00527_c0), EC 2.6.1.1
   2-Oxoglutarate + L-Tyrosine <-> L-Glutamate + p-hydroxyphenylpyruvate  (cytosol)
   Genes: EABAIN_00200 or EABAIN_00975 or EABAIN_10010
   KEGG R00734; MetaNetX MNXR105000

4. L-Cysteine:2-oxoglutarate aminotransferase (rxn00647_c0), EC 2.6.1.1
   2-Oxoglutarate + L-Cysteine <-> L-Glutamate + Mercaptopyruvate  (cytosol)
   Genes: EABAIN_00200 or EABAIN_00975 or EABAIN_10010
   KEGG R00895, R00896; MetaNetX MNXR96990

5. L-Cysteate:2-oxoglutarate aminotransferase (rxn01757_c0), EC 2.6.1.1
   2-Oxoglutarate + L-Cysteate <-> L-Glutamate + 3-Sulfopyruvate  (cytosol)
   Genes: EABAIN_00200 or EABAIN_00975 or EABAIN_10010
   KEGG R02433; MetaNetX MNXR95161

6. 3-Sulfino-L-alanine:2-oxoglutarate aminotransferase (rxn01906_c0), EC 2.6.1.1
   2-Oxoglutarate + 3-Sulfinoalanine <-> L-Glutamate + 3-Sulfinopyruvate  (cytosol)
   Genes: EABAIN_00200 or EABAIN_00975 or EABAIN_10010
   KEGG R02619; MetaNetX MNXR107620

7. L-erythro-4-Hydroxyglutamate:2-oxoglutarate aminotransferase (rxn15507_c0), EC 2.6.1.1
   2-Oxoglutarate + (2S,4R)-2-amino-4-hydroxypentanedioate <-> L-Glutamate + (2R)-2-hydroxy-4-oxopentanedioate  (cytosol)
   Genes: EABAIN_00200 or EABAIN_00975 or EABAIN_10010

Genes: EABAIN_00200, EABAIN_00975, EABAIN_10010